Drug metabolism - other enzymes in Borrelia turicatae
Subsystem of 142.3 (emmamglass/PATHGENN), a genome-scale metabolic model of Borrelia turicatae. It holds 8 reactions and 8 genes.
The model file names no subsystems; reactions are grouped by the subsystem or pathway that their identifiers have in BiGG, VMH, KEGG or MetaCyc, so a group may be only a fragment of its pathway.
Gene identifiers with a prefix, such as geo:Geob_1621, appear to be sequence matches in KEGG and can belong to other species.

1. 6-Methylthiopurine 5'-Monophosphate Ribonucleotide:Diphosphate Phospho-D-Ribosyltransferase (rxn11766_c), EC 2.4.2.8
   6-Methylmercaptopurine + PRPP <=> 6-Methylthioinosine-5'-monophosphate + PPi + H+  (cytosol)
   Genes: btu:BT0421A or geo:Geob_1621

2. 6-Thioinosine 5'-Monophosphate:Diphosphate Phospho-D-Ribosyltransferase (rxn11765_c), EC 2.4.2.8
   Mercaptopurine + PRPP <=> 6-Thioinosine 5'-monophosphate + PPi + H+  (cytosol)
   Genes: btu:BT0421A or geo:Geob_1621

3. 6-thioinosine 5'-monophosphate:NAD+ oxidoreductase (rxn11768_c), EC 1.1.1.205
   H2O + NAD + 6-Thioinosine 5'-monophosphate <=> 6-Thioxanthine 5'-monophosphate + NADH + H+  (cytosol)
   Genes: btu:BT0_B04 or egv:EGCR1_12365

4. 6-Thioxanthine 5'-Monophosphate:L-Glutamine Amido-Ligase (Amp-Forming) (rxn11772_c), EC 6.3.5.2
   H2O + ATP + L-Glutamine + 6-Thioxanthine 5'-monophosphate <=> 6-Thioguanosine monophosphate + PPi + AMP + L-Glutamate + 3 H+  (cytosol)
   Genes: btu:BT0_B05

5. 6-Thioguanosine Monophosphate:Diphosphate Phospho-D-Ribosyltransferase (rxn11773_c), EC 2.4.2.8
   Thioguanine + PRPP <=> 6-Thioguanosine monophosphate + PPi + H+  (cytosol)
   Genes: btu:BT0421A or geo:Geob_1621

6. ATP:5-fluorodeoxyuridine 5'-phosphotransferase (rxn11761_c), EC 2.7.1.21
   Floxuridine + ATP <=> 5-Fluorodeoxyuridine monophosphate + ADP + H+  (cytosol)
   Genes: btu:BT0791

7. ATP:5-fluorouridine 5'-phosphotransferase (rxn11760_c), EC 2.7.1.48
   5-Fluorouridine + ATP <=> 5-Fluorouridine monophosphate + ADP + H+  (cytosol)
   Genes: btu:BT0015

8. 5'-deoxy-5-fluorocytidine aminohydrolase (rxn11749_c), EC 3.5.4.5
   5'-Deoxy-5-fluorocytidine + H2O + H+ <=> Doxifluridine + NH3  (cytosol)
   Genes: btu:BT0618

Genes: btu:BT0421A, geo:Geob_1621, btu:BT0_B04, egv:EGCR1_12365, btu:BT0791, btu:BT0015, btu:BT0618, btu:BT0_B05